Pyrimidine metabolism in Methylomonas denitrificans
Subsystem of KBase model GCF_000785705.2, a genome-scale metabolic model of Methylomonas denitrificans. It holds 33 reactions and 27 genes.
The model file names no subsystems; reactions are grouped by the subsystem or pathway that their identifiers have in BiGG, VMH, KEGG or MetaCyc, so a group may be only a fragment of its pathway.

- ATP + CMP + H+ <-> ADP + CDP in the cytosol. ATP:CMP phosphotransferase (EC 2.7.4.14, 2.7.4.25), encoded by JT25_RS21235. KEGG R00512.
- ATP + CDP <-> ADP + CTP in the cytosol. ATP:CDP phosphotransferase (EC 2.7.4.6), encoded by JT25_RS04420. KEGG R00570.
- ATP + NH3 + UTP <-> ADP + Phosphate + CTP + 2 H+ in the cytosol. UTP:ammonia ligase(ADP-forming) (EC 6.3.4.2), encoded by JT25_RS20205 and JT25_RS15890. KEGG R00571.
- H2O + CTP + H+ -> NH3 + UTP in the cytosol. CTP aminohydrolase (EC 3.5.4.13), encoded by JT25_RS13260. KEGG R00568.
- H2O + ATP + L-Glutamine + UTP -> ADP + Phosphate + L-Glutamate + CTP + 2 H+ in the cytosol. UTP:L-glutamine amido-ligase (ADP-forming) (EC 6.3.4.2), encoded by JT25_RS20205 and JT25_RS15890. KEGG R00573.
- CTP + trdrd -> H2O + dCTP + trdox in the cytosol. 2'-Deoxyuridine 5'-triphosphate:oxydized-thioredoxin 2'-oxidoreductase (EC 1.17.4.2), no gene assigned. KEGG R02022.
- ATP + dCDP <-> ADP + dCTP in the cytosol. ATP:dCDP phosphotransferase (EC 2.7.4.6), encoded by JT25_RS04420. KEGG R02326.
- H2O + H+ + dCTP -> NH3 + dUTP in the cytosol. dCTP aminohydrolase (EC 3.5.4.13), encoded by JT25_RS13260. KEGG R02325.
- ATP + dUDP <-> ADP + dUTP in the cytosol. ATP:dUDP phosphotransferase (EC 2.7.4.6), encoded by JT25_RS04420. KEGG R02331.
- H2O + dUTP -> PPi + 2 H+ + dUMP in the cytosol. dUTP nucleotidohydrolase (EC 3.6.1.19, 3.6.1.23), encoded by JT25_RS13410. KEGG R02100.
- H2O + dUMP -> Phosphate + Deoxyuridine in the cytosol. 2'-Deoxyuridine 5'-monophosphate phosphohydrolase (EC 3.1.3.5), encoded by (JT25_RS16015 and JT25_RS03580) or JT25_RS14865. KEGG R02102.
- 5-10-Methylenetetrahydrofolate + dUMP -> dTMP + Dihydrofolate in the cytosol. 5,10-Methylenetetrahydrofolate:dUMP C-methyltransferase (EC 2.1.1.45), encoded by JT25_RS08720. KEGG R02101.
- H2O + dTMP -> Phosphate + Thymidine in the cytosol. Thymidylate 5'-phosphohydrolase (EC 3.1.3.35, 3.1.3.5), encoded by JT25_RS16015 and JT25_RS03580. KEGG R01569.
- ATP + H+ + dTMP <-> ADP + dTDP in the cytosol. ATP:dTMP phosphotransferase (EC 2.7.4.12, 2.7.4.13, 2.7.4.9), encoded by JT25_RS15405 and JT25_RS01940. KEGG R02094.
- ATP + dTDP <-> ADP + TTP in the cytosol. ATP:dTDP phosphotransferase (EC 2.7.4.6), encoded by JT25_RS04420. KEGG R02093.
- NADPH + H+ + trdox <-> NADP + trdrd in the cytosol. NADPH:oxidized-thioredoxin oxidoreductase (EC 1.6.4.5, 1.8.1.9), encoded by JT25_RS02320. KEGG R02016.
- ATP + UDP <-> ADP + UTP in the cytosol. ATP:UDP phosphotransferase (EC 2.7.4.6), encoded by JT25_RS04420. KEGG R00156.
- ATP + H+ + dCMP <-> ADP + dCDP in the cytosol. ATP:dCMP phosphotransferase (EC 2.7.4.14, 2.7.4.25), encoded by JT25_RS21235. KEGG R01665.
- H2O + dCMP -> Phosphate + Deoxycytidine in the cytosol. 2'-Deoxycytidine 5'-monophosphate phosphohydrolase (EC 3.1.3.-, 3.1.3.5), encoded by JT25_RS16015 and JT25_RS03580. KEGG R01664.
- H2O + H+ + Cytosine -> NH3 + Uracil in the cytosol. Cytosine aminohydrolase (EC 3.5.4.1), encoded by JT25_RS10780. KEGG R00974.
- Uracil + ribose-5-phosphate -> H2O + Pseudouridine 5'-phosphate in the cytosol. uracil hydro-lyase (adding D-ribose 5-phosphate;pseudouridine-5'-phosphate-forming) (EC 3.2.-.-, 4.2.1.70), encoded by (JT25_RS17360 and JT25_RS22185) or (JT25_RS17745 and JT25_RS06930 and JT25_RS09275). KEGG R01055.
- Uracil + PRPP -> PPi + H+ + UMP in the cytosol. UMP:diphosphate phospho-alpha-D-ribosyltransferase (EC 2.4.2.9), encoded by JT25_RS11640. KEGG R00966.
- H2O + UMP -> Phosphate + Uridine in the cytosol. Uridine 5'-monophosphate phosphohydrolase (EC 3.1.3.5), encoded by JT25_RS16015 and JT25_RS03580. KEGG R00963.
- ATP + H+ + UMP -> ADP + UDP in the cytosol. ATP:UMP phosphotransferase (EC 2.7.4.14, 2.7.4.22, 2.7.4.4), no gene assigned. KEGG R00158.
- 2 H+ + Glucose-1-phosphate + UMP -> H2O + UDP-glucose in the cytosol. UDP-glucose glucophosphohydrolase (EC 3.6.1.45, 3.6.1.8, 3.6.1.9), no gene assigned. KEGG R00287.
- PRPP + Orotate -> PPi + H+ + Orotidylic acid in the cytosol. Orotidine-5'-phosphate:diphosphate phospho-alpha-D-ribosyl-transferase (EC 2.4.2.10), encoded by JT25_RS08630. KEGG R01870.
- H+ + Orotidylic acid -> CO2 + UMP in the cytosol. orotidine-5'-phosphate carboxy-lyase (UMP-forming) (EC 4.1.1.23), encoded by JT25_RS08150. KEGG R00965.
- H2O + S-Dihydroorotate <-> H+ + N-Carbamoyl-L-aspartate in the cytosol. (S)-Dihydroorotate amidohydrolase (EC 3.5.2.3), encoded by JT25_RS11650 and JT25_RS04290. KEGG R01993.
- H2O + CMP -> Phosphate + Cytidine in the cytosol. Cytidine-5'-monophosphate phosphohydrolase (EC 3.1.3.5, 3.1.3.91), encoded by JT25_RS16015 and JT25_RS03580. KEGG R00511.
- ITP + Cytidine <-> CMP + H+ + IDP in the cytosol. ITP:cytidine 5'-phosphotransferase (EC 2.7.1.48), encoded by JT25_RS21235. KEGG R00962.
- H2O + H+ + 5-Methylcytosine -> NH3 + Thymine in the cytosol. 5-Methylcytosine aminohydrolase (EC 3.5.4.1), encoded by JT25_RS10780. KEGG R01411.
- H2O + 2 ATP + L-Glutamine + H2CO3 -> 2 ADP + Phosphate + L-Glutamate + 2 H+ + Carbamoylphosphate in the cytosol. hydrogen-carbonate:L-glutamine amido-ligase (ADP-forming, carbamate-phosphorylating) (EC 6.3.5.5), encoded by JT25_RS04770 and JT25_RS04775. KEGG R00575.
- L-Aspartate + Carbamoylphosphate -> Phosphate + H+ + N-Carbamoyl-L-aspartate in the cytosol. Carbamoyl-phosphate:L-aspartate carbamoyltransferase (EC 2.1.3.2), encoded by JT25_RS11645. KEGG R01397.

Genes: JT25_RS21235, JT25_RS04420, JT25_RS16015, JT25_RS03580, JT25_RS08150, JT25_RS10780, JT25_RS08630, JT25_RS11650, JT25_RS04290, JT25_RS17360, JT25_RS22185, JT25_RS17745, JT25_RS06930, JT25_RS09275, JT25_RS11640, JT25_RS20205, JT25_RS15890, JT25_RS11645, JT25_RS13260, JT25_RS04770, JT25_RS04775, JT25_RS14865, JT25_RS13410, JT25_RS15405, JT25_RS01940, JT25_RS02320, JT25_RS08720